Lipid Metabolism in an organism or community that the file does not name
Subsystem of SRR9222289.asm1 (Gibbons-Lab/2021_microbiome_course_data), a genome-scale metabolic model of an organism or community that the file does not name. It holds 8 reactions and 6 genes.
The model file names no subsystems; reactions are grouped by the subsystem or pathway that their identifiers have in BiGG, VMH, KEGG or MetaCyc, so a group may be only a fragment of its pathway.

reaction | equation | compartment | EC | gene rule | PMID
3-Methyl-2-oxopentanoate:lipoamide oxidoreductase(decarboxylating and acceptor-2-methylpropanoylating) | (S)-3-Methyl-2-oxopentanoate + H+ + Lipoamide → S-(2-Methylbutanoyl)-dihydrolipoamide + CO2 | cytosol | 1.2.4.4 | k141_32_2 | -
S-2-methylbutanoyl-CoA enzyme N6-dihydrolipoyllysine | S-(2-Methylbutanoyl)-dihydrolipoamide + CoA ⇌ 2-Methylbutanoyl-CoA + Dihydrolipoamide | cytosol | - | k141_17_1 | -
2-methylpropanoyl-CoA enzyme N6-dihydrolipoyllysine | Dihydrolipoamide + Isobutyryl-CoA ⇌ S-(2-Methylpropanoyl)-dihydrolipoamide + CoA + H+ | cytosol | - | k141_17_1 | -
Alkaline phosphatase | Dihydroxyacetone phosphate + H2O → Dihydroxyacetone + Phosphate | cytosol | - | k141_88_3 | -
BKDA2 | 3-Methyl-2-oxobutanoate + Lipoamide → S-(2-Methylpropanoyl)-dihydrolipoamide + CO2 | cytosol | - | k141_32_2 | -
Glycerate kinase | ATP + (R)-Glycerate → 3-Phospho-D-glycerate + ADP + H+ | cytosol | - | k141_40_24 | -
Glycerol kinase (reversible) | ATP + Glycerol → ADP + Glycerol 3-phosphate + H+ | cytosol | - | k141_149_58 | -
NAD diphosphatase, peroxisomal | H2O + NAD+ ⇌ AMP + NMN + 2 H+ | cytosol | - | k141_54_28 | -